One subsystem of Lahtvee2016 - Automatically generated model for S. cerevisiae - ref1 (BioModels MODEL1511100018), a genome-scale metabolic model of Saccharomyces cerevisiae: 9 reactions.

reaction | equation | compartment | EC | gene rule | PMID
Transport of D-serine, extracellular | D-serine [extracellular] ⇌ D-serine [cytosol] | several | - | - | -
2-Methylbutanal transport (extracellular) | 2-methylbutyraldehyde [cytosol] ⇌ 2-methylbutyraldehyde [extracellular] | several | - | - | -
ethanolamine transport via diffusion (extracellular) | ethanolamine [extracellular] ⇌ ethanolamine [cytosol] | several | - | - | -
glycerol transport via symport | glycerol [extracellular] + H(+) [extracellular] → glycerol [cytosol] | several | - | - | -
adenosine transport in via proton symport | adenosine [extracellular] ⇌ adenosine [cytosol] | several | - | - | -
phosphate transport via symport | phosphate [extracellular] → phosphate [cytosol] | several | - | - | -
cytidine transport in via proton symport | cytidine [extracellular] ⇌ cytidine [cytosol] | several | - | - | -
putrescine transport in via proton antiport | putrescine [extracellular] → putrescine [cytosol] | several | - | - | -
putrescine excretion (cytosol to extracellular) | putrescine [cytosol] → putrescine [extracellular] | several | - | - | -

Subsystem: Transport, Extracellular